One subsystem of ecoli_k12_genome (kshitijtandon/fisabio-gapseq-workshop), a genome-scale metabolic model of an organism or community that the file does not name: 3 reactions and 2 genes.

1. UDPglucose:lipopolysaccharide glucosyltransferase, EC 2.4.1.58
   UDP + D-Glucosyllipopolysaccharide -> UDP-glucose + LPS  (cytosol)
   Genes: NP_418083.1

2. RXN0-5120, EC 2.4.1.58
   UDP-glucose + heptosyl-heptosyl-kdo2-lipidA <-> UDP + Rc LPS  (cytosol)
   Genes: NP_418083.1

3. UDPglucose:arylamine N-D-glucosyltransferase, EC 2.4.1.73
   UDP + alpha-D-Glucosyllipopolysaccharide -> UDP-glucose + LPS  (cytosol)
   Genes: NP_418084.1

Genes: NP_418083.1, NP_418084.1

Subsystem: lipid A-core biosynthesis (E. coli K-12)